Pathway: Sulfur cycle - Cellulomonas sp. C5510
KEGG pathway celc01320
Organism: Cellulomonas sp. C5510 (Prokaryotes > Bacteria > Actinomycetota > Cellulomonas)
The steps and any description are KEGG's general ones. This genome's genes are matched to them by orthology.
Class: Pathway map

Sulfur is one of the six most common chemical elements CHNOPS that constitute living organisms. This map shows a biogeochemical cycle of sulfur compounds and how different microorganisms are responsible for chemical transformations under different environments including atmospheric, hydrospheric and lithospheric environments. Details of chemical reactions and responsible enzymes are shown in map00920 for Sulfur metabolism. Here chemical transformations are represented by KEGG modules, including sulfur reduction from elemental sulfur to hydrogen sulfide by sulfur-reducing bacteria and archaea, sulfide oxidation from hydrogen sulfide to elemental sulfur by sulfur-oxidizing phototrophs, sulfur oxidataion from thiosulfate to sulfate by sulfur-oxidizing chemotrophs, dissimilatory sulfate reduction by sulfate-reducing bacteria and archaea, and assimilatory sulfate reduction by both prokaryotes and eukaryotes excluding animals.

Reactions
  Hydrogen sulfide => L-Cysteine. O-Acetyl-L-serine + Hydrogen sulfide <=> L-Cysteine + Acetate (R00897, EC 2.5.1.47). Catalysed by cysteine synthase: cysK (K5O09_06525).

Modules complete in this genome
  Cysteine biosynthesis, serine => cysteine (M00021)
